1196176.3 (emmamglass/PATHGENN): Pentose and glucuronate interconversions
Organism: Listeria monocytogenes serotype 1/2a str. 88-0478
8 reactions and 10 genes.
The model file names no subsystems; reactions are grouped by the subsystem or pathway that their identifiers have in BiGG, VMH, KEGG or MetaCyc, so a group may be only a fragment of its pathway.
Identifiers like lmo:lmo1078 are KEGG genes, often of other species, which seem to stand in for this genome's matching genes.

- UTP + Glucose-1-phosphate ⇌ UDP-glucose + PPi in the cytosol. GALU (EC 2.7.7.9), encoded by lmo:lmo1078.
- Xylitol + NAD ⇌ D-Lyxulose + NADH + H+ in the cytosol. 2,3-cis-polyol(DPN) dehydrogenase (C3-5) (EC 1.1.1.9), encoded by lmn:LM5578_0196 or lmo:lmo2663 or lmn:LM5578_0529.
- L-Lyxulose + ATP ⇌ ADP + H+ + L-Xylulose 1-phosphate in the cytosol. Atp:L-Xylulose 1-Phosphotransferase (EC 2.7.1.5), encoded by lmn:LM5578_0009.
- L-Xylulose 1-phosphate ⇌ Glycolaldehyde + Glycerone-phosphate in the cytosol. L-Xylulose 1-Phosphate Glycolaldehyde-Lyase (Glycerone-Phosphate-Forming) (EC 4.1.2.19), encoded by lmn:LM5578_0011.
- L-ribulose-5-phosphate ⇌ L-Xylulose 5-phosphate in the cytosol. Ribulose Phosphate 3 Epimerase (EC 5.-.-.-, 5.1.3.1, 5.1.3.22), encoded by src:M271_39285.
- beta-D-Xylose + NADP ⇌ D-Xylonolactone + NADPH + H+ in the cytosol. D-xylose:NADP+ 1-oxidoreductase (EC 1.1.1.179), encoded by ppeo:ABE82_04575.
- Ribitol 5-phosphate + CTP ⇌ CDP-ribitol + PPi in the cytosol. CTP:D-ribitol-5-phosphate cytidylyltransferase (EC 2.7.7.40), encoded by lmo:lmo1086.
- NADP + Ribitol 5-phosphate ⇌ NADPH + H+ + D-Ribulose5-phosphate in the cytosol. D-Ribitol-5-phosphate:NADP+ 2-oxidoreductase (EC 1.1.1.137, 1.1.1.405), encoded by lmo:lmo1087.

Genes: lmo:lmo1078, lmn:LM5578_0196, lmo:lmo2663, lmn:LM5578_0529, lmn:LM5578_0011, lmn:LM5578_0009, src:M271_39285, ppeo:ABE82_04575, lmo:lmo1086, lmo:lmo1087